ecModel_batch (SysBioChalmers/EnzymeConstrained_humanModels): Biopterin metabolism
Organism: Homo sapiens
65 reactions and 7 genes.

- GTP [cytosol] + H2O [cytosol] + 0.0071225 prot_P30793 [extracellular] → 6-[(1S,2R)-1,2-dihydroxy-3-triphosphooxypropyl]-7,8-dihydropterin [cytosol] + formate [cytosol] + H+ [cytosol]. (No1), encoded by GCH1.
- 6-[(1S,2R)-1,2-dihydroxy-3-triphosphooxypropyl]-7,8-dihydropterin [cytosol] + 0.0086806 prot_Q03393 [extracellular] → 6-pyruvoyltetrahydropterin [cytosol] + triphosphate [cytosol]. (No1), encoded by PTS.
- 6-pyruvoyltetrahydropterin [cytosol] + 2 H+ [cytosol] + 2 NADPH [cytosol] + 0.00017253 prot_P35270 [extracellular] → 2 NADP+ [cytosol] + tetrahydrobiopterin [cytosol]. (No1), encoded by SPR.
- 2 NADP+ [cytosol] + tetrahydrobiopterin [cytosol] + 0.00017253 prot_P35270 [extracellular] → 6-pyruvoyltetrahydropterin [cytosol] + 2 H+ [cytosol] + 2 NADPH [cytosol]. (reversible) (No1), encoded by SPR.
- 6-pyruvoyltetrahydropterin [cytosol] + H+ [cytosol] + NADPH [cytosol] + 0.00017253 prot_P35270 [extracellular] → 6-lactoyl-5,6,7,8-tetrahydropterin [cytosol] + NADP+ [cytosol]. (No1), encoded by SPR.
- 6-lactoyl-5,6,7,8-tetrahydropterin [cytosol] + H+ [cytosol] + NADPH [cytosol] + 0.00017253 prot_P35270 [extracellular] → NADP+ [cytosol] + tetrahydrobiopterin [cytosol]. (No1), encoded by SPR.
- NADP+ [cytosol] + tetrahydrobiopterin [cytosol] + 1.3889e-06 prot_P09417 [extracellular] → dihydrobiopterin [cytosol] + H+ [cytosol] + NADPH [cytosol]. (reversible) (No1), encoded by QDPR.
- dihydrobiopterin [cytosol] + H+ [cytosol] + NADPH [cytosol] + 1.3889e-05 prot_P09417 [extracellular] → NADP+ [cytosol] + tetrahydrobiopterin [cytosol]. (No1), encoded by QDPR.
- 6-[(1S,2R)-1,2-dihydroxy-3-triphosphooxypropyl]-7,8-dihydropterin [cytosol] + 3 H2O [cytosol] + 2.8607e-07 prot_P05187 [extracellular] → dihydroneopterin [cytosol] + 2 H+ [cytosol] + 3 Pi [cytosol]. (No1), encoded by ALPP.
- 6-[(1S,2R)-1,2-dihydroxy-3-triphosphooxypropyl]-7,8-dihydropterin [cytosol] + H2O [cytosol] + 0.0071225 prot_P30793 [extracellular] → 2,5-diamino-6-(5-triphosphoryl-3,4-trihydroxy-2-oxopentyl)-amino-4-oxopyrimidine [cytosol]. (reversible) (No1), encoded by GCH1.
- 2,5-diamino-6-(5-triphosphoryl-3,4-trihydroxy-2-oxopentyl)-amino-4-oxopyrimidine [cytosol] + 0.0071225 prot_P30793 [extracellular] → 6-[(1S,2R)-1,2-dihydroxy-3-triphosphooxypropyl]-7,8-dihydropterin [cytosol] + H2O [cytosol]. (No1), encoded by GCH1.
- 2,5-diamino-6-(5-triphosphoryl-3,4-trihydroxy-2-oxopentyl)-amino-4-oxopyrimidine [cytosol] + 0.0071225 prot_P30793 [extracellular] → 2,5-diaminopyrimidine nucleoside triphosphate [cytosol]. (No1), encoded by GCH1.
- 2,5-diaminopyrimidine nucleoside triphosphate [cytosol] + formate [cytosol] + H+ [cytosol] + 0.0071225 prot_P30793 [extracellular] → formamidopyrimidine nucleoside triphosphate [cytosol] + H2O [cytosol]. (No1), encoded by GCH1.
- formamidopyrimidine nucleoside triphosphate [cytosol] + H2O [cytosol] + 0.0071225 prot_P30793 [extracellular] → 2,5-diaminopyrimidine nucleoside triphosphate [cytosol] + formate [cytosol] + H+ [cytosol]. (reversible) (No1), encoded by GCH1.
- 2,5-diaminopyrimidine nucleoside triphosphate [cytosol] + 0.0071225 prot_P30793 [extracellular] → 2,5-diamino-6-(5-triphosphoryl-3,4-trihydroxy-2-oxopentyl)-amino-4-oxopyrimidine [cytosol]. (reversible) (No1), encoded by GCH1.
- GTP [nucleus] + H2O [nucleus] + 0.0071225 prot_P30793 [extracellular] → 6-[(1S,2R)-1,2-dihydroxy-3-triphosphooxypropyl]-7,8-dihydropterin [nucleus] + formate [nucleus] + H+ [nucleus]. (No1), encoded by GCH1.
- 6-[(1S,2R)-1,2-dihydroxy-3-triphosphooxypropyl]-7,8-dihydropterin [nucleus] + 0.0086806 prot_Q03393 [extracellular] → 6-pyruvoyltetrahydropterin [nucleus] + triphosphate [nucleus]. (No1), encoded by PTS.
- 6-pyruvoyltetrahydropterin [nucleus] + 2 H+ [nucleus] + 2 NADPH [nucleus] + 0.00017253 prot_P35270 [extracellular] → 2 NADP+ [nucleus] + tetrahydrobiopterin [nucleus]. (No1), encoded by SPR.
- 6-[(1S,2R)-1,2-dihydroxy-3-triphosphooxypropyl]-7,8-dihydropterin [nucleus] + H2O [nucleus] + 0.0071225 prot_P30793 [extracellular] → 2,5-diamino-6-(5-triphosphoryl-3,4-trihydroxy-2-oxopentyl)-amino-4-oxopyrimidine [nucleus]. (reversible) (No1), encoded by GCH1.
- 2,5-diamino-6-(5-triphosphoryl-3,4-trihydroxy-2-oxopentyl)-amino-4-oxopyrimidine [nucleus] + 0.0071225 prot_P30793 [extracellular] → 6-[(1S,2R)-1,2-dihydroxy-3-triphosphooxypropyl]-7,8-dihydropterin [nucleus] + H2O [nucleus]. (No1), encoded by GCH1.
- 2,5-diamino-6-(5-triphosphoryl-3,4-trihydroxy-2-oxopentyl)-amino-4-oxopyrimidine [nucleus] + 0.0071225 prot_P30793 [extracellular] → 2,5-diaminopyrimidine nucleoside triphosphate [nucleus]. (No1), encoded by GCH1.
- 2,5-diaminopyrimidine nucleoside triphosphate [nucleus] + formate [nucleus] + H+ [nucleus] + 0.0071225 prot_P30793 [extracellular] → formamidopyrimidine nucleoside triphosphate [nucleus] + H2O [nucleus]. (No1), encoded by GCH1.
- formamidopyrimidine nucleoside triphosphate [nucleus] + H2O [nucleus] + 0.0071225 prot_P30793 [extracellular] → 2,5-diaminopyrimidine nucleoside triphosphate [nucleus] + formate [nucleus] + H+ [nucleus]. (reversible) (No1), encoded by GCH1.
- 2,5-diaminopyrimidine nucleoside triphosphate [nucleus] + 0.0071225 prot_P30793 [extracellular] → 2,5-diamino-6-(5-triphosphoryl-3,4-trihydroxy-2-oxopentyl)-amino-4-oxopyrimidine [nucleus]. (reversible) (No1), encoded by GCH1.
- GTP [cytosol] + H2O [cytosol] + 0.0071225 prot_P30793 [extracellular] → formamidopyrimidine nucleoside triphosphate [cytosol]. (No1), encoded by GCH1.
- GTP [nucleus] + H2O [nucleus] + 0.0071225 prot_P30793 [extracellular] → formamidopyrimidine nucleoside triphosphate [nucleus]. (No1), encoded by GCH1.
- 4alpha-hydroxytetrahydrobiopterin → pmet_HMR_4539 in the cytosol. (arm), encoded by PCBD2 or PCBD1.
- pmet_HMR_4539 [cytosol] + 1.1574e-05 prot_Q9H0N5 [extracellular] → H2O [cytosol] + O2-4a-cyclic-tetrahydrobiopterin [cytosol]. (No1), encoded by PCBD2.
- O2-4a-cyclic-tetrahydrobiopterin → pmet_HMR_4541 in the cytosol. (arm), encoded by PCBD2 or PCBD1.
- 1.1574e-05 prot_Q9H0N5 [extracellular] + pmet_HMR_4541 [cytosol] → quinonoid dihydrobiopterin [cytosol]. (No1), encoded by PCBD2.
- quinonoid dihydrobiopterin → pmet_HMR_4541_REV in the cytosol. (reversible) (arm), encoded by PCBD2 or PCBD1.
- 1.1574e-05 prot_Q9H0N5 [extracellular] + pmet_HMR_4541_REV [cytosol] → O2-4a-cyclic-tetrahydrobiopterin [cytosol]. (reversible) (No1), encoded by PCBD2.
- H2O + O2-4a-cyclic-tetrahydrobiopterin → pmet_HMR_4539_REV in the cytosol. (reversible) (arm), encoded by PCBD2 or PCBD1.
- 1.1574e-05 prot_Q9H0N5 [extracellular] + pmet_HMR_4539_REV [cytosol] → 4alpha-hydroxytetrahydrobiopterin [cytosol]. (reversible) (No1), encoded by PCBD2.
- 4alpha-hydroxytetrahydrobiopterin → pmet_HMR_4543 in the cytosol. (arm), encoded by PCBD2 or PCBD1.
- 1.1574e-05 prot_Q9H0N5 [extracellular] + pmet_HMR_4543 [cytosol] → H2O [cytosol] + quinonoid dihydrobiopterin [cytosol]. (No1), encoded by PCBD2.
- H2O + quinonoid dihydrobiopterin → pmet_HMR_4543_REV in the cytosol. (reversible) (arm), encoded by PCBD2 or PCBD1.
- 1.1574e-05 prot_Q9H0N5 [extracellular] + pmet_HMR_4543_REV [cytosol] → 4alpha-hydroxytetrahydrobiopterin [cytosol]. (reversible) (No1), encoded by PCBD2.
- 4alpha-hydroxytetrahydrobiopterin → pmet_HMR_8538 in the cytosol. (arm), encoded by PCBD2 or PCBD1.
- 1.1574e-05 prot_Q9H0N5 [extracellular] + pmet_HMR_8538 [cytosol] → dihydrobiopterin [cytosol] + H2O [cytosol]. (No1), encoded by PCBD2.
- 1.1574e-05 prot_P61457 [extracellular] + pmet_HMR_8538 [cytosol] → dihydrobiopterin [cytosol] + H2O [cytosol]. (No2), encoded by PCBD1.
- 1.1574e-05 prot_P61457 [extracellular] + pmet_HMR_4543_REV [cytosol] → 4alpha-hydroxytetrahydrobiopterin [cytosol]. (reversible) (No2), encoded by PCBD1.
- 1.1574e-05 prot_P61457 [extracellular] + pmet_HMR_4543 [cytosol] → H2O [cytosol] + quinonoid dihydrobiopterin [cytosol]. (No2), encoded by PCBD1.
- 1.1574e-05 prot_P61457 [extracellular] + pmet_HMR_4539_REV [cytosol] → 4alpha-hydroxytetrahydrobiopterin [cytosol]. (reversible) (No2), encoded by PCBD1.
- 1.1574e-05 prot_P61457 [extracellular] + pmet_HMR_4541_REV [cytosol] → O2-4a-cyclic-tetrahydrobiopterin [cytosol]. (reversible) (No2), encoded by PCBD1.
- 1.1574e-05 prot_P61457 [extracellular] + pmet_HMR_4541 [cytosol] → quinonoid dihydrobiopterin [cytosol]. (No2), encoded by PCBD1.
- pmet_HMR_4539 [cytosol] + 1.1574e-05 prot_P61457 [extracellular] → H2O [cytosol] + O2-4a-cyclic-tetrahydrobiopterin [cytosol]. (No2), encoded by PCBD1.
- 4alpha-hydroxytetrahydrobiopterin → pmet_HMR_4540 in the nucleus. (arm), encoded by PCBD2 or PCBD1.
- 1.1574e-05 prot_Q9H0N5 [extracellular] + pmet_HMR_4540 [nucleus] → H2O [nucleus] + O2-4a-cyclic-tetrahydrobiopterin [nucleus]. (No1), encoded by PCBD2.
- O2-4a-cyclic-tetrahydrobiopterin → pmet_HMR_4542 in the nucleus. (arm), encoded by PCBD2 or PCBD1.
- 1.1574e-05 prot_Q9H0N5 [extracellular] + pmet_HMR_4542 [nucleus] → quinonoid dihydrobiopterin [nucleus]. (No1), encoded by PCBD2.
- quinonoid dihydrobiopterin → pmet_HMR_4542_REV in the nucleus. (reversible) (arm), encoded by PCBD2 or PCBD1.
- 1.1574e-05 prot_Q9H0N5 [extracellular] + pmet_HMR_4542_REV [nucleus] → O2-4a-cyclic-tetrahydrobiopterin [nucleus]. (reversible) (No1), encoded by PCBD2.
- H2O + O2-4a-cyclic-tetrahydrobiopterin → pmet_HMR_4540_REV in the nucleus. (reversible) (arm), encoded by PCBD2 or PCBD1.
- 1.1574e-05 prot_Q9H0N5 [extracellular] + pmet_HMR_4540_REV [nucleus] → 4alpha-hydroxytetrahydrobiopterin [nucleus]. (reversible) (No1), encoded by PCBD2.
- 4alpha-hydroxytetrahydrobiopterin → pmet_HMR_4544 in the nucleus. (arm), encoded by PCBD2 or PCBD1.
- 1.1574e-05 prot_Q9H0N5 [extracellular] + pmet_HMR_4544 [nucleus] → H2O [nucleus] + quinonoid dihydrobiopterin [nucleus]. (No1), encoded by PCBD2.
- H2O + quinonoid dihydrobiopterin → pmet_HMR_4544_REV in the nucleus. (reversible) (arm), encoded by PCBD2 or PCBD1.
- 1.1574e-05 prot_Q9H0N5 [extracellular] + pmet_HMR_4544_REV [nucleus] → 4alpha-hydroxytetrahydrobiopterin [nucleus]. (reversible) (No1), encoded by PCBD2.
- 1.1574e-05 prot_P61457 [extracellular] + pmet_HMR_4544_REV [nucleus] → 4alpha-hydroxytetrahydrobiopterin [nucleus]. (reversible) (No2), encoded by PCBD1.
- 1.1574e-05 prot_P61457 [extracellular] + pmet_HMR_4544 [nucleus] → H2O [nucleus] + quinonoid dihydrobiopterin [nucleus]. (No2), encoded by PCBD1.
- 1.1574e-05 prot_P61457 [extracellular] + pmet_HMR_4540_REV [nucleus] → 4alpha-hydroxytetrahydrobiopterin [nucleus]. (reversible) (No2), encoded by PCBD1.
- 1.1574e-05 prot_P61457 [extracellular] + pmet_HMR_4542_REV [nucleus] → O2-4a-cyclic-tetrahydrobiopterin [nucleus]. (reversible) (No2), encoded by PCBD1.
- 1.1574e-05 prot_P61457 [extracellular] + pmet_HMR_4542 [nucleus] → quinonoid dihydrobiopterin [nucleus]. (No2), encoded by PCBD1.
- 1.1574e-05 prot_P61457 [extracellular] + pmet_HMR_4540 [nucleus] → H2O [nucleus] + O2-4a-cyclic-tetrahydrobiopterin [nucleus]. (No2), encoded by PCBD1.